AGORA2 Escherichia coli O157 H7 str EC4042: Glycolysis/gluconeogenesis
Organism: Escherichia coli O157 H7 str EC4042
33 reactions and 43 genes.

reaction | equation | compartment | EC | gene rule | PMID
6PHBG: 6-phospho-beta-glucosidase | Water + Salicin 6-phosphate => 2-(Hydroxymethyl)phenol + D-Glucose 6-phosphate | cytosol | 3.2.1.86 | ECH74042_RS15115 | -
G6PI: alpha-D-Glucose 6-phosphate ketol-isomerase | D-Glucose 6-phosphate <=> beta-D-glucose 6-phosphate | cytosol | 5.3.1.9 | ECH74042_RS09450 | -
G6PI3: beta-D-Glucose 6-phosphate ketol-isomerase | beta-D-glucose 6-phosphate <=> D-Fructose 6-phosphate | cytosol | 5.3.1.9 | ECH74042_RS09450 | -
PFK: Phosphofructokinase | ATP + D-Fructose 6-phosphate => ADP + D-Fructose 1,6-bisphosphate + proton | cytosol | 2.7.1.11 | 444449.5.3400_22.peg or 444449.5.664_23.peg | -
FBA: Fructose-Bisphosphate Aldolase | D-Fructose 1,6-bisphosphate <=> Dihydroxyacetone phosphate + Glyceraldehyde 3-phosphate | cytosol | 4.1.2.13 | 444449.5.1283_4.peg or 444449.5.2299_5.peg or 444449.5.2890_5.peg | -
TPI: Triose-Phosphate Isomerase | Dihydroxyacetone phosphate <=> Glyceraldehyde 3-phosphate | cytosol | 5.3.1.1 | 444449.5.3404_45.peg | -
GAPD: Glyceraldehyde-3-Phosphate Dehydrogenase | Glyceraldehyde 3-phosphate + Nicotinamide adenine dinucleotide + hydrogenphosphate <=> 3-Phospho-D-glyceroyl phosphate + proton + Nicotinamide adenine dinucleotide - reduced | cytosol | 1.2.1.12, 1.2.1.59 | ECH74042_RS23615 or ECH74042_RS21705 | -
ACYP: Acylphosphatase | 3-Phospho-D-glyceroyl phosphate + Water => 3-Phospho-D-glycerate + proton + hydrogenphosphate | cytosol | 3.6.1.7 | ECH74042_RS05090 | -
PGK: Phosphoglycerate Kinase | 3-Phospho-D-glycerate + ATP <=> 3-Phospho-D-glyceroyl phosphate + ADP | cytosol | 2.7.2.3 | 444449.5.2300_30.peg | -
PGM: Phosphoglycerate Mutase | D-Glycerate 2-phosphate <=> 3-Phospho-D-glycerate | cytosol | 5.4.2.1, 5.4.2.11, 5.4.2.12 | 444449.5.3045_34.peg or 444449.5.3903_33.peg or 444449.5.4213_33.peg | -
FBP: Fructose-Bisphosphatase | D-Fructose 1,6-bisphosphate + Water => D-Fructose 6-phosphate + hydrogenphosphate | cytosol | 3.1.3.11 | 444449.5.2310_10.peg or 444449.5.3410_10.peg or 444449.5.3752_8.peg | -
PGI: Glucose-6-Phosphate Isomerase | D-Glucose 6-phosphate <=> D-Fructose 6-phosphate | cytosol | 5.3.1.9 | 444449.5.3516_27.peg | -
PGMT2: phosphoglucomutase | beta D-Glucose 1-phosphate <=> beta-D-glucose 6-phosphate | cytosol | 5.4.2.2 | ECH74042_RS23850 | -
PGMT: Phosphoglucomutase | D-Glucose 1-phosphate <=> D-Glucose 6-phosphate | cytosol | 5.4.2.2, 5.4.2.5, 5.4.2.8 | ECH74042_RS00690 | -
6PHBG2: Salicin 6 phosphate glucohydrolase | Water + Salicin 6-phosphate => 2-(Hydroxymethyl)phenol + beta-D-glucose 6-phosphate | cytosol | 3.2.1.86 | ECH74042_RS16030 or ECH74042_RS15115 | -
AB6PGH: Arbutin 6-phosphate glucohydrolase | Arbutin 6-phosphate + Water => D-Glucose 6-phosphate + Hydroquinone | cytosol | 3.2.1.86 | ECH74042_RS15115 | -
AB6PGH2: Arbutin 6-phosphate glucohydrolase | Arbutin 6-phosphate + Water => beta-D-glucose 6-phosphate + Hydroquinone | cytosol | 3.2.1.86 | ECH74042_RS16030 or ECH74042_RS15115 | -
ACS: Acetyl Coenzyme A Synthetase | Acetate + ATP + Coenzyme A => Acetyl-CoA + AMP + Diphosphate | cytosol | 6.2.1.1 | ECH74042_RS09155 | -
PDHbr: pyruvate dehydrogenase (dihydrolipoamide) reversible | S-Acetyldihydrolipoamide + Coenzyme A <=> Acetyl-CoA + dihydrolipoamide | cytosol | 2.3.1.12 | ECH74042_RS07160 | -
PDHc: pyruvate dehydrogenase (dihydrolipoamide dehydrogenase) | dihydrolipoamide + Nicotinamide adenine dinucleotide => proton + lipoamide + Nicotinamide adenine dinucleotide - reduced | cytosol | 1.8.1.4 | ECH74042_RS07155 or ECH74042_RS07155 or ECH74042_RS02415 | -
ALCD2x: alcohol dehydrogenase (ethanol) | Ethanol + Nicotinamide adenine dinucleotide <=> Acetaldehyde + proton + Nicotinamide adenine dinucleotide - reduced | cytosol | 1.1.1.1, 1.1.1.71 | ECH74042_RS02765 or ECH74042_RS23385 or ECH74042_RS11820 or ECH74042_RS02295 or ECH74042_RS08215 | -
BGLA1: 6-phospho-beta-glucosidase | 6-Phospho-beta-D-glucosyl-(1,4)-D-glucose + Water => D-Glucose 6-phosphate + D-glucose | cytosol | 3.2.1.86 | ECH74042_RS15115 | -
GALM1r: aldose 1-epimerase (glucose), reversible | beta D-glucose <=> D-glucose | cytosol | 5.1.3.3 | ECH74042_RS06300 | -
HEX1: Hexokinase (D-Glucose:ATP) | ATP + D-glucose => ADP + D-Glucose 6-phosphate + proton | cytosol | 2.7.1.1, 2.7.1.2 | ECH74042_RS17530 | -
ENO: Enolase | D-Glycerate 2-phosphate <=> Water + Phosphoenolpyruvate | cytosol | 4.2.1.11 | 444449.5.2140_3.peg | -
PYK: Pyruvate Kinase | ADP + proton + Phosphoenolpyruvate => ATP + Pyruvate | cytosol | 2.7.1.40 | 444449.5.614_36.peg or 444449.5.615_36.peg or 444449.5.820_36.peg | -
LDH_L: L-Lactate Dehydrogenase | L-lactate + Nicotinamide adenine dinucleotide <=> proton + Nicotinamide adenine dinucleotide - reduced + Pyruvate | cytosol | 1.1.1.27 | ECH74042_RS11740 | -
PPS: phosphoenolpyruvate synthase | ATP + Water + Pyruvate => AMP + 2 proton + Phosphoenolpyruvate + hydrogenphosphate | cytosol | 2.7.9.2 | ECH74042_RS22055 | -
FRUK: fructose-1-phosphate kinase | ATP + D-Fructose 1-phosphate => ADP + D-Fructose 1,6-bisphosphate + proton | cytosol | 2.7.1.56 | unknown gene and ECH74042_RS18865 | -
G1PPi: Glucose-1-phosphatase, irreversible | D-Glucose 1-phosphate + Water => D-glucose + hydrogenphosphate | cytosol | - | ECH74042_RS04705 | -
GLGC: glucose-1-phosphate adenylyltransferase | ATP + D-Glucose 1-phosphate + proton => ADP alpha-D-glucoside(2-) + Diphosphate | cytosol | 2.7.7.27 | ECH74042_RS12755 and unknown gene | -
HEXb: ATPD-glucose 6-phosphotransferase | ATP + beta D-glucose => ADP + beta-D-glucose 6-phosphate + proton | cytosol | 2.7.1.1 | ECH74042_RS17530 | -
PFK_2: Phosphofructokinase | ATP + D-Tagatose 6-phosphate => ADP + proton + D-Tagatose 1,6-biphosphate | cytosol | 2.7.1.11 | (ECH74042_RS18865 and unknown gene) or ECH74042_RS10045 | -